Transport, Outer Membrane Porin in Clostridium spiroforme DSM 1552
Subsystem of EMBL GEMs Clostridium spiroforme DSM 1552, a genome-scale metabolic model of Clostridium spiroforme DSM 1552. It holds 14 reactions and 1 gene.
The model file names no subsystems; reactions are grouped by the subsystem or pathway that their identifiers have in BiGG, VMH, KEGG or MetaCyc, so a group may be only a fragment of its pathway.

- L-Arginine [extracellular space] <=> L-Arginine [periplasm]. L-arginine transport via diffusion (extracellular to periplasm), no gene assigned.
- Calcium [extracellular space] <=> Calcium [periplasm]. Calcium (Ca+2) transport via diffusion (extracellular to periplasm) (EC 3.6.3.8), no gene assigned.
- Cadmium [extracellular space] <=> Cadmium [periplasm]. Cadmium (Cd+2) transport via diffusion (extracellular to periplasm), no gene assigned.
- Chloride [extracellular space] <=> Chloride [periplasm]. Chloride (Cl-1) transport via diffusion (extracellular to periplasm), no gene assigned.
- Cu2+ [extracellular space] <=> Cu2+ [periplasm]. Copper (Cu+2) transport via diffusion (extracellular to periplasm), no gene assigned.
- D Arabinose [extracellular space] <=> D Arabinose [periplasm]. D-arabinose transport via diffusion (extracellular to periplasm), encoded by NQ543_RS02525.
- L-Glutamine [extracellular space] <=> L-Glutamine [periplasm]. L-glutamine transport via diffusion (extracellular to periplasm), no gene assigned.
- L-Glutamate [extracellular space] <=> L-Glutamate [periplasm]. L-glutamate transport via diffusion (extracellular to periplasm), no gene assigned.
- H2O [extracellular space] <=> H2O [periplasm]. H2O transport via diffusion (extracellular to periplasm), spontaneous (no gene).
- H2 [extracellular space] <=> H2 [periplasm]. Hydrogen transport via diffusion (extracellular to periplasm), no gene assigned.
- Magnesium [extracellular space] <=> Magnesium [periplasm]. Magnesium (Mg+2) transport via diffusion (extracellular to periplasm), no gene assigned.
- Ammonium [extracellular space] <=> Ammonium [periplasm]. Ammonia transport via diffusion (extracellular to periplasm), spontaneous (no gene).
- Sulfate [extracellular space] <=> Sulfate [periplasm]. Sulfate transport via diffusion (extracellular to periplasm), no gene assigned.
- Uracil [extracellular space] <=> Uracil [periplasm]. Uracil transport via diffusion (extracellular to periplasm), no gene assigned.